Pathway: Lipoic acid metabolism - Shewanella sp. LZH-2
KEGG pathway shel00785
Organism: Shewanella sp. LZH-2 (Prokaryotes > Bacteria > other Gammaproteobacteria > Shewanella)
Genes are placed on KEGG's reference pathway by orthology. The organism may not use every step.
Only part of this genome's gene assignments is listed here.
Class: Metabolism > Metabolism of cofactors and vitamins

[Pyruvate oxidation, pyruvate => acetyl-CoA (module M00307, complete in this genome)]
Step 1: Pyruvate + Thiamin diphosphate => 2-(alpha-Hydroxyethyl)thiamine diphosphate. Pyruvate + Thiamin diphosphate <=> 2-(alpha-Hydroxyethyl)thiamine diphosphate + CO2 (R00014, EC 1.2.4.1). Catalysed by pyruvate dehydrogenase E1 component: aceE (JM642_18495).
Step 2: 2-(alpha-Hydroxyethyl)thiamine diphosphate + Enzyme N6-(lipoyl)lysine <=> [Dihydrolipoyllysine-residue acetyltransferase] S-acetyldihydrolipoyllysine + Thiamin diphosphate (R03270, EC 1.2.4.1). Catalysed by pyruvate dehydrogenase E1 component: aceE.
Step 3: [Dihydrolipoyllysine-residue acetyltransferase] S-acetyldihydrolipoyllysine => Acetyl-CoA + Enzyme N6-(dihydrolipoyl)lysine. Acetyl-CoA + Enzyme N6-(dihydrolipoyl)lysine <=> CoA + [Dihydrolipoyllysine-residue acetyltransferase] S-acetyldihydrolipoyllysine (R02569, EC 2.3.1.12). Catalysed by pyruvate dehydrogenase E2 component (dihydrolipoyllysine-residue acetyltransferase): aceF (JM642_18490).
Alternative to steps 1-3: Pyruvate => Acetyl-CoA. Pyruvate + CoA + NAD+ <=> Acetyl-CoA + CO2 + NADH + H+ (R00209, EC 1.2.1.104). Catalysed by pyruvate dehydrogenase E1 component: aceE; dihydrolipoyl dehydrogenase: lpdA (JM642_18485); pyruvate dehydrogenase E2 component (dihydrolipoyllysine-residue acetyltransferase): aceF.
Step 4: Enzyme N6-(dihydrolipoyl)lysine <=> Enzyme N6-(lipoyl)lysine. Enzyme N6-(dihydrolipoyl)lysine + NAD+ <=> Enzyme N6-(lipoyl)lysine + NADH + H+ (R07618, EC 1.8.1.4). Catalysed by dihydrolipoyl dehydrogenase: lpdA.

[Lipoic acid biosynthesis, plants and bacteria, octanoyl-ACP => dihydrolipoyl-E2/H (module M00881, complete in this genome)]
Step 1: Octanoyl-[acp] => [Lipoyl-carrier protein E2]-N6-octanoyl-L-lysine. Octanoyl-[acp] + Lipoyl-carrier protein E2 <=> [Lipoyl-carrier protein E2]-N6-octanoyl-L-lysine + Acyl-carrier protein (R12427, EC 2.3.1.181). Catalysed by lipoyl(octanoyl) transferase: lipB (JM642_15415).
Step 2: [Lipoyl-carrier protein E2]-N6-octanoyl-L-lysine => Enzyme N6-(dihydrolipoyl)lysine. [Lipoyl-carrier protein E2]-N6-octanoyl-L-lysine + [Fe-S] cluster scaffold protein carrying a [4Fe-4S]2+ cluster + 2 S-Adenosyl-L-methionine + 2 Reduced [2Fe-2S] ferredoxin + 8 H+ <=> Enzyme N6-(dihydrolipoyl)lysine + [Fe-S] cluster scaffold protein + 2 Hydrogen sulfide + 4 Fe2+ + 2 L-Methionine + 2 5'-Deoxyadenosine + 2 Oxidized [2Fe-2S] ferredoxin (R12423, EC 2.8.1.8). Catalysed by lipoyl synthase: lipA (JM642_15420).
Step 3: From the substrate of step 1: Octanoyl-[acp] => [Glycine cleavage system H]-N6-octanoyl-L-lysine. Octanoyl-[acp] + Glycine cleavage system H <=> [Glycine cleavage system H]-N6-octanoyl-L-lysine + Acyl-carrier protein (R12428, EC 2.3.1.181). Catalysed by lipoyl(octanoyl) transferase: lipB.
Step 4: [Glycine cleavage system H]-N6-octanoyl-L-lysine => Dihydrolipoylprotein. [Glycine cleavage system H]-N6-octanoyl-L-lysine + [Fe-S] cluster scaffold protein carrying a [4Fe-4S]2+ cluster + 2 S-Adenosyl-L-methionine + 2 Reduced [2Fe-2S] ferredoxin + 8 H+ <=> Dihydrolipoylprotein + [Fe-S] cluster scaffold protein + 2 Hydrogen sulfide + 4 Fe2+ + 2 L-Methionine + 2 5'-Deoxyadenosine + 2 Oxidized [2Fe-2S] ferredoxin (R12424, EC 2.8.1.8). Catalysed by lipoyl synthase: lipA.

[Glycine cleavage system (module M00621, complete in this genome)]
Step 1: Glycine + Lipoylprotein <=> [Protein]-S8-aminomethyldihydrolipoyllysine + CO2 (R03425, EC 1.4.4.2). Catalysed by glycine cleavage system P protein (glycine dehydrogenase): gcvP (JM642_17080).
Step 2: [Protein]-S8-aminomethyldihydrolipoyllysine + Tetrahydrofolate <=> Dihydrolipoylprotein + 5,10-Methylenetetrahydrofolate + Ammonia (R04125, EC 2.1.2.10). Catalysed by glycine cleavage system T protein (aminomethyltransferase): gcvT (JM642_17090).
Step 3: Dihydrolipoylprotein <=> Lipoylprotein. Dihydrolipoylprotein + NAD+ <=> Lipoylprotein + NADH + H+ (R03815, EC 1.8.1.4). Catalysed by dihydrolipoyl dehydrogenase: lpdA.
Step 4: From the substrate of step 2: Glycine + Tetrahydrofolate => Ammonia + 5,10-Methylenetetrahydrofolate. Glycine + Tetrahydrofolate + NAD+ <=> 5,10-Methylenetetrahydrofolate + Ammonia + CO2 + NADH + H+ (R01221, EC 1.4.1.27). Catalysed by glycine cleavage system P protein (glycine dehydrogenase): gcvP; dihydrolipoyl dehydrogenase: lpdA; glycine cleavage system T protein (aminomethyltransferase): gcvT; glycine cleavage system H protein: gcvH (JM642_17085).

[Further reactions]
2-Oxoglutarate + Thiamin diphosphate => 3-Carboxy-1-hydroxypropyl-ThPP. 2-Oxoglutarate + Thiamin diphosphate <=> 3-Carboxy-1-hydroxypropyl-ThPP + CO2 (R00621, EC 1.2.4.2). Catalysed by 2-oxoglutarate dehydrogenase E1 component: sucA (JM642_12010).
3-Carboxy-1-hydroxypropyl-ThPP + Enzyme N6-(lipoyl)lysine <=> [Dihydrolipoyllysine-residue succinyltransferase] S-succinyldihydrolipoyllysine + Thiamin diphosphate (R03316, EC 1.2.4.2). Catalysed by 2-oxoglutarate dehydrogenase E1 component: sucA.
Links Thiamin diphosphate + 3-Methyl-2-oxobutanoic acid and 2-Methyl-1-hydroxypropyl-ThPP. 3-Methyl-2-oxobutanoic acid + Thiamin diphosphate <=> 2-Methyl-1-hydroxypropyl-ThPP + CO2 (R07599, EC 1.2.4.4). Catalysed by 2-oxoisovalerate dehydrogenase E1 component subunit beta: JM642_09965.
Links 2-Methyl-1-hydroxypropyl-ThPP + Enzyme N6-(lipoyl)lysine and Thiamin diphosphate + [Dihydrolipoyllysine-residue (2-methylpropanoyl)transferase] S-(2-methylpropanoyl)dihydrolipoyllysine. 2-Methyl-1-hydroxypropyl-ThPP + Enzyme N6-(lipoyl)lysine <=> [Dihydrolipoyllysine-residue (2-methylpropanoyl)transferase] S-(2-methylpropanoyl)dihydrolipoyllysine + Thiamin diphosphate (R07600, EC 1.2.4.4). Catalysed by 2-oxoisovalerate dehydrogenase E1 component subunit beta: JM642_09965.
Links Thiamin diphosphate + 4-Methyl-2-oxopentanoate and 3-Methyl-1-hydroxybutyl-ThPP. 4-Methyl-2-oxopentanoate + Thiamin diphosphate <=> 3-Methyl-1-hydroxybutyl-ThPP + CO2 (R07601, EC 1.2.4.4). Catalysed by 2-oxoisovalerate dehydrogenase E1 component subunit beta: JM642_09965.
Links 3-Methyl-1-hydroxybutyl-ThPP + Enzyme N6-(lipoyl)lysine and Thiamin diphosphate + [Dihydrolipoyllysine-residue (2-methylpropanoyl)transferase] S-(3-methylbutanoyl)dihydrolipoyllysine. 3-Methyl-1-hydroxybutyl-ThPP + Enzyme N6-(lipoyl)lysine <=> [Dihydrolipoyllysine-residue (2-methylpropanoyl)transferase] S-(3-methylbutanoyl)dihydrolipoyllysine + Thiamin diphosphate (R07602, EC 1.2.4.4). Catalysed by 2-oxoisovalerate dehydrogenase E1 component subunit beta: JM642_09965.
Links Thiamin diphosphate + (S)-3-Methyl-2-oxopentanoic acid and 2-Methyl-1-hydroxybutyl-ThPP. (S)-3-Methyl-2-oxopentanoic acid + Thiamin diphosphate <=> 2-Methyl-1-hydroxybutyl-ThPP + CO2 (R07603, EC 1.2.4.4). Catalysed by 2-oxoisovalerate dehydrogenase E1 component subunit beta: JM642_09965.
Links 2-Methyl-1-hydroxybutyl-ThPP + Enzyme N6-(lipoyl)lysine and Thiamin diphosphate + [Dihydrolipoyllysine-residue (2-methylpropanoyl)transferase] S-(2-methylbutanoyl)dihydrolipoyllysine. 2-Methyl-1-hydroxybutyl-ThPP + Enzyme N6-(lipoyl)lysine <=> [Dihydrolipoyllysine-residue (2-methylpropanoyl)transferase] S-(2-methylbutanoyl)dihydrolipoyllysine + Thiamin diphosphate (R07604, EC 1.2.4.4). Catalysed by 2-oxoisovalerate dehydrogenase E1 component subunit beta: JM642_09965.
[Dihydrolipoyllysine-residue succinyltransferase] S-glutaryldihydrolipoyllysine => Enzyme N6-(dihydrolipoyl)lysine + Glutaryl-CoA. Glutaryl-CoA + Enzyme N6-(dihydrolipoyl)lysine <=> CoA + [Dihydrolipoyllysine-residue succinyltransferase] S-glutaryldihydrolipoyllysine (R02571, EC 2.3.1.61). Catalysed by 2-oxoglutarate dehydrogenase E2 component (dihydrolipoamide succinyltransferase): odhB (JM642_12005).
[Dihydrolipoyllysine-residue succinyltransferase] S-succinyldihydrolipoyllysine => Succinyl-CoA + Enzyme N6-(dihydrolipoyl)lysine. Succinyl-CoA + Enzyme N6-(dihydrolipoyl)lysine <=> CoA + [Dihydrolipoyllysine-residue succinyltransferase] S-succinyldihydrolipoyllysine (R02570, EC 2.3.1.61). Catalysed by 2-oxoglutarate dehydrogenase E2 component (dihydrolipoamide succinyltransferase): odhB.

[Modules complete in this genome]
Glycine cleavage system (M00621)
Pyruvate oxidation, pyruvate => acetyl-CoA (M00307)
Lipoic acid biosynthesis, plants and bacteria, octanoyl-ACP => dihydrolipoyl-E2/H (M00881)
